# Cardiolipin Biosynthesis CL(i-14:0/a-15:0/16:0/25:0) (SMP0365024)

Organism: Homo sapiens
Category: Metabolite Pathway / Metabolic

## Description
Cardiolipin (CL) is an important component of the inner mitochondrial membrane where it constitutes about 20% of the total lipid composition. It is essential for the optimal function of numerous enzymes that are involved in mitochondrial energy metabolism (Wikipedia). Cardiolipin biosynthesis occurs mainly in the mitochondria, but there also exists an alternative synthesis route for CDP-diacylglycerol that takes place in the endoplasmic reticulum. This second route may supplement this pathway. All membrane-localized enzymes are coloured dark green in the image. First, dihydroxyacetone phosphate (or glycerone phosphate) from glycolysis is used by the cytosolic enzyme glycerol-3-phosphate dehydrogenase [NAD(+)] to synthesize sn-glycerol 3-phosphate. Second, the mitochondrial outer membrane enzyme glycerol-3-phosphate acyltransferase esterifies an acyl-group to the sn-1 position of sn-glycerol 3-phosphate to form 1-acyl-sn-glycerol 3-phosphate (lysophosphatidic acid or LPA). Third, the enzyme 1-acyl-sn-glycerol-3-phosphate acyltransferase converts LPA into phosphatidic acid (PA or 1,2-diacyl-sn-glycerol 3-phosphate) by esterifying an acyl-group to the sn-2 position of the glycerol backbone. PA is then transferred to the inner mitochondrial membrane to continue cardiolipin synthesis. Fourth, magnesium-dependent phosphatidate cytidylyltransferase catalyzes the conversion of PA into CDP-diacylglycerol. Fifth, CDP-diacylglycerol--glycerol-3-phosphate 3-phosphatidyltransferase synthesizes phosphatidylglycerophosphate (PGP). Sixth, phosphatidylglycerophosphatase and protein-tyrosine phosphatase dephosphorylates PGP to form phosphatidylglycerol (PG). Last, cardiolipin synthase catalyzes the synthesis of cardiolipin by transferring a phosphatidyl group from a second CDP-diacylglycerol to PG. It requires a divalent metal cation cofactor.

## Proteins
Glycerol-3-phosphate dehydrogenase [NAD(+)], cytoplasmic (GPD1, P21695); 1-Acyl-sn-glycerol-3-phosphate acyltransferase epsilon (AGPAT5, Q9NUQ2); Phosphatidate cytidylyltransferase 2 (CDS2, O95674); CDP-diacylglycerol--glycerol-3-phosphate 3-phosphatidyltransferase, mitochondrial (PGS1, Q32NB8); Phosphatidylglycerophosphatase and protein-tyrosine phosphatase 1 (PTPMT1, Q8WUK0); Cardiolipin synthase (CRLS1, Q9UJA2); Glycerol-3-phosphate acyltransferase

## Genes in the diagram
GPAM

## Metabolites
Anteisopentadecanoyl-CoA; CDP-DG(16:0/25:0); CDP-DG(i-14:0/a-15:0); Coenzyme A; Cytidine monophosphate; Cytidine triphosphate; Dihydroxyacetone phosphate; Glycerol 3-phosphate; Hydrogen Ion; Isotetradecanoyl-CoA; LysoPA(i-14:0/0:0); NAD; NADH; PA(i-14:0/a-15:0); PG(16:0/16:0); PGP(i-14:0/a-15:0); Phosphate; Pyrophosphate; Water

## Reactions among these elements
1. Dihydroxyacetone phosphate + NADH => Glycerol 3-phosphate + NAD; catalysed by Glycerol-3-phosphate dehydrogenase [NAD(+)], cytoplasmic (GPD1)
2. Isotetradecanoyl-CoA + Glycerol 3-phosphate => Coenzyme A + LysoPA(i-14:0/0:0); catalysed by Glycerol-3-phosphate acyltransferase (GPAM)
3. LysoPA(i-14:0/0:0) + Anteisopentadecanoyl-CoA => PA(i-14:0/a-15:0) + Coenzyme A; catalysed by 1-Acyl-sn-glycerol-3-phosphate acyltransferase epsilon (AGPAT5)
4. Cytidine triphosphate + PA(i-14:0/a-15:0) => Pyrophosphate + CDP-DG(i-14:0/a-15:0); catalysed by Phosphatidate cytidylyltransferase 2 (CDS2)
5. CDP-DG(i-14:0/a-15:0) + Glycerol 3-phosphate => PGP(i-14:0/a-15:0) + Cytidine monophosphate; catalysed by CDP-diacylglycerol--glycerol-3-phosphate 3-phosphatidyltransferase, mitochondrial (PGS1)

## References
PMID 16678169, PMID 21173190, PMID 22409430, PMID 18238778, PMID 16460752, PMID 24549054, PMID 7772607, PMID 14702039, PMID 17974005